1496.2550.PATRIC.KEGGprot.bhi (csbl/cdifficile_diet_interactions): Arginine and proline metabolism
Organism: an organism or community that the file does not name
23 reactions and 45 genes.
The model file names no subsystems; reactions are grouped by the subsystem or pathway that their identifiers have in BiGG, VMH, KEGG or MetaCyc, so a group may be only a fragment of its pathway.
Gene identifiers with a prefix, such as nsa:Nitsa_0767, appear to be sequence matches in KEGG and can belong to other species.

1. Atp:L-Arginine Nomega-Phosphotransferase, EC 2.7.3.3
   L-Arginine + ATP <=> Phosphoarginine + ADP + H+  (cytosol)
   Genes: nsa:Nitsa_0767

2. Urea-1-carboxylate amidohydrolase, EC 3.5.1.54
   Allophanate + H2O + 3 H+ => 2 CO2 + 2 NH3  (cytosol)
   Genes: rle:pRL100433 or ndp:E2C04_14660

3. 4-Guanidinobutanamide amidohydrolase, EC 3.5.1.4
   4-Guanidinobutanamide + H2O => 4-Guanidinobutanoate + NH3  (cytosol)
   Genes: vei:Veis_0353 or lagg:B0E33_10030 or fbt:D770_25305

4. Creatinine amidohydrolase, EC 3.5.2.10
   Creatinine + H2O <=> Creatine  (cytosol)
   Genes: crs:FQB35_12790

5. 5-Aminopentanoate:lipoate oxidoreductase (cyclizing), EC 1.21.4.1
   5-Aminopentanoate + (R)-Lipoic acid <=> D-Proline + Dihydrolipoate  (cytosol)
   Genes: deu:DBW_0111 or toc:Toce_1679 or aft:BBF96_15365 or cdc:CD196_0399 or cdf:CD630_32410 or toc:Toce_1683 or cdf:CD630_32440 or btp:D805_1400 or ccha:ELD05_12230

6. L-erythro-4-Hydroxyglutamate:2-oxoglutarate aminotransferase, EC 2.6.1.1, 2.6.1.23
   (2S,4R)-2-amino-4-hydroxypentanedioate + 2-Oxoglutarate <=> (2R)-2-hydroxy-4-oxopentanedioate + L-Glutamate  (cytosol)
   Genes: cdf:CD630_01070 or cdf:CD630_13390 or pdc:CDIF630_03092

7. Amino-Acid N-Acetyltransferase, EC 2.3.1.1
   Acetyl-CoA + L-Glutamate => N-Acetyl-L-glutamate + CoA + H+  (cytosol)
   Genes: mfz:AOB57_009545 or cdc:CD196_1903 or csr:Cspa_c42080 or dsy:DSY1415

8. 2-N-acetyl-L-ornithine:L-glutamate N-acetyltransferase, EC 2.3.1.35
   N-Acetylornithine + L-Glutamate <=> Ornithine + N-Acetyl-L-glutamate  (cytosol)
   Genes: cdc:CD196_1903

9. L-Ornithine Ammonia-Lyase (Cyclizing; L-Proline-Forming), EC 4.3.1.12
   Ornithine => L-Proline + NH3  (cytosol)
   Genes: cdc:CD196_0484

10. 1-pyrroline-5-carboxylate reductase, EC 1.5.1.2
   L-Proline + NADP <=> 1-Pyrroline-5-carboxylate + NADPH + 2 H+  (cytosol)
   Genes: fpla:A4U99_07255 or tphg:FUT81_06700 or cdc:CD196_3096 or cdc:CD196_1368

11. 1-pyrroline-5-carboxylate reductase, EC 1.5.1.2
   NAD + L-Proline <=> NADH + 2 H+ + 1-Pyrroline-5-carboxylate  (cytosol)
   Genes: fpla:A4U99_07255 or tphg:FUT81_06700 or cdc:CD196_3096 or cdc:CD196_1368

12. Proline Racemase, EC 5.1.1.4
   L-Proline => D-Proline  (cytosol)
   Genes: cdf:CD630_32370 or apra:G3A50_21160

13. Carbamoyl-phosphate:L-ornithine carbamoyltransferase, EC 2.1.3.3
   Ornithine + Carbamoylphosphate => Citrulline + Phosphate + H+  (cytosol)
   Genes: cdc:CD196_1900 or csci:HDCHBGLK_00892

14. N-acetyl-L-citrulline amidohydrolase, EC 3.5.1.16
   N-Acetyl-L-citrulline + H2O <=> Acetate + Citrulline  (cytosol)
   Genes: cdc:CD196_0319

15. 2-N-acetyl-L-ornithine amidohydrolase, EC 3.5.1.14, 3.5.1.16
   H2O + N-Acetylornithine <=> Acetate + Ornithine  (cytosol)
   Genes: cdc:CD196_0319

16. Ornithine Decarboxylase, EC 4.1.1.17
   Ornithine + H+ => CO2 + Putrescine  (cytosol)
   Genes: nsh:GXM_10276

17. Acetyl-Coa:Putrescine N-Acetyltransferase, EC 2.3.1.57
   Putrescine + Acetyl-CoA => N-Acetylputrescine + CoA + H+  (cytosol)
   Genes: bmyc:DJ92_5606 or erd:G7062_03840 or cbe:Cbei_0012 or fno:Fnod_1206 or cdc:CD196_1072

18. rxn05124, EC 1.4.3.-, 1.4.3.M3
   gamma-L-Glutamylputrescine + H2O + O2 => gamma-glutamyl-gamma-butyraldehyde + NH3 + H2O2  (cytosol)
   Genes: bcoh:BC6307_06830 or btt:HD73_0482

19. Agmatinase, EC 3.5.3.11
   Agmatine + H2O => Urea + Putrescine  (cytosol)
   Genes: cdf:CD630_08910

20. Creatinine iminohydrolase, EC 3.5.4.1, 3.5.4.21
   H2O + H+ + Creatinine <=> N-Methylhydantoin + NH3  (cytosol)
   Genes: loki:Lokiarch_40350

21. N-Methylimidazolidine-2,4-dione amidohydrolase (ATP-hydrolysing), EC 3.5.2.14
   2 H2O + ATP + N-Methylhydantoin => N-Carbamoylsarcosine + ADP + Phosphate + 2 H+  (cytosol)
   Genes: erf:FIU90_14340

22. N4-Acetylaminobutanal:NAD+ oxidoreductase, EC 1.2.1.3
   N4-Acetylaminobutanal + H2O + NAD <=> 4-Acetamidobutanoate + NADH + 2 H+  (cytosol)
   Genes: cdc:CD196_2070

23. 4-Aminobutyraldehyde:NAD+ oxidoreductase, EC 1.2.1.3
   4-Aminobutanal + H2O + NADP <=> NADPH + 2 H+ + GABA  (cytosol)
   Genes: cdc:CD196_2070